Phosphonate and phosphinate metabolism in Aggregatibacter actinomycetemcomitans serotype C (strain D11S-1)
Subsystem of Path2Models BMID000000141906, a genome-scale metabolic model of Aggregatibacter actinomycetemcomitans serotype C (strain D11S-1). It holds 1 reaction and 1 gene.
The model assigns no subsystems; reactions are grouped by the KEGG pathway of their KEGG reaction, so a group may be only a fragment of its pathway. Arrows are two-way because the pipeline did not curate directions.

- H2O + hydrogen phosphonatoacetate(2-) ⇌ H(+) + acetate + phosphate in the intracellular. Phosphonoacetate phosphonohydrolase (EC 3.11.1.2), encoded by D11S_1297.